Lahtvee2016 - Automatically generated model for S. cerevisiae - tmp36_1 (BioModels MODEL1511100025), a genome-scale metabolic model of Saccharomyces cerevisiae: subsystems with one or two reactions

Alternate Carbon Metabolism
1. glucan 1,4-alpha-glucosidase
   H2O + glycogen -> alpha-D-glucose  (cytosol)

Aminosugars metabolism
1. (DL)-glycerol-3-phosphatase 2, EC 3.1.3.-
   sn-glycerol 3-phosphate + H2O -> glycerol + phosphate  (cytosol)

Arginine and Proline Metabolism
1. N-acteylglutamate synthase, mitochondrial
   acetyl-CoA + L-glutamate <-> CoA + N-acetyl-L-glutamate  (mitochondria)

Asparagine metabolism
1. L-asparaginase 1, EC 3.5.1.1
   L-asparagine + H2O -> L-aspartate + NH3  (cytosol)

BI
1. Glucose-6-phosphate 1-dehydrogenase, EC 1.1.1.49
   NADP(+) + alpha-D-glucose 6-phosphate <-> NADPH + 6-O-phosphono-D-glucono-1,5-lactone  (cytosol)

Citric Acid Cycle
1. oxoglutarate dehydrogenase (lipoamide)
   2-oxoglutarate + lipoamide <-> S-succinyldihydrolipoamide + CO2  (mitochondria)
2. oxoglutarate dehydrogenase (dihydrolipoamide S-succinyltransferase)
   S-succinyldihydrolipoamide + CoA <-> succinyl-CoA + dihydrolipoamide  (mitochondria)

Galactose metabolism
1. alpha-glucosidase, EC 3.2.1.20
   maltose + H2O -> 2 alpha-D-glucose  (cytosol)
2. UTP--glucose-1-phosphate uridylyltransferase, EC 2.7.7.9
   D-glucose 1-phosphate + UTP <-> UDP-glucose + diphosphate  (cytosol)

Glutathione metabolism
1. Glutathione reductase, EC 1.8.1.7
   oxidized glutathione + NADPH -> 2 glutathione + NADP(+)  (cytosol)
2. Glutathione peroxidase 1, EC 1.11.1.9
   2 glutathione + hydrogen peroxide <-> oxidized glutathione + 2 H2O  (cytosol)

Glycerolipid Metabolism
1. Glycerol dehydrogenase (NADP-dependent)
   NADP(+) + glycerol -> NADPH + glycerone  (cytosol)

Glycogen metabolism
1. Glycogen [starch] synthase isoform 1, EC 2.4.1.11
   UDP-glucose -> UDP + glycogen  (cytosol)
2. 1,4-alpha-glucan-branching enzyme, EC 2.4.1.18
   phosphate + glycogen -> D-glucose 1-phosphate  (cytosol)

Glycoprotein metabolism
1. Dolichol-phosphate mannosyltransferase, EC 2.4.1.83
   GDP-mannose + dolichyl phosphate -> GDP + dolichyl phosphate D-mannose  (cytosol)
2. Dolichyl-phosphate-mannose--protein mannosyltransferase 1, EC 2.4.1.109
   dolichyl phosphate D-mannose -> dolichyl phosphate + mannan  (cytosol)

Metabolism of other sugars
1. Invertase 2, EC 3.2.1.26
   sucrose [extracellular] + H2O [cytosol] -> alpha-D-glucose [extracellular] + D-fructose [extracellular]
2. Xylulose kinase, EC 2.7.1.17
   ATP + D-xylulose -> ADP + D-xylulose 5-phosphate  (cytosol)

Methane metabolism
1. Formate dehydrogenase 1, EC 1.2.1.2
   NAD(+) + formate -> NADH + CO2  (cytosol)

Methionine Metabolism
1. metb1
   L-cysteine + O-acetyl-L-homoserine <-> acetate + L-cystathionine  (cytosol)

Mitochondrial type II fatty acid synthase
1. Malonyl CoA-acyl carrier protein transacylase, mitochondrial, EC 2.3.1.39
   malonyl-CoA + acyl-carrier protein <-> CoA + malonyl-[acp]  (mitochondria)

Nicotinic acid synthesis from TRP
1. NADH kinase POS5, mitochondrial, EC 2.7.1.86
   ATP + NAD(+) -> ADP + NADP(+)  (mitochondria)
2. NADP phosphatase, EC 3.1.2.-
   NADP(+) + H2O -> NAD(+) + phosphate  (mitochondria)

Other Amino Acid Metabolism
1. glutathione peridoxase
   2 reduced glutathione + hydrogen peroxide -> oxidized glutathione + 2 H2O  (cytosol)

Phospholipid Metabolism
1. 5-diphosphoinositol-1,2,3,4,6-pentakisphosphate synthase
   ATP + myo-inositol hexakisphosphate -> ADP + 5-diphosphoinositol pentakisphosphate  (cytosol)
2. 5-diphosphoinositol-1,2,3,4,6-pentakisphosphate diphosphohydrolase
   5-diphosphoinositol pentakisphosphate + H2O -> myo-inositol hexakisphosphate + phosphate  (cytosol)

Purine and Pyrimidine Biosynthesis
1. Ap4A hydrolase
   P1,P4-bis(5'-adenosyl) tetraphosphate + H2O <-> 2 ADP  (cytosol)

Pyridoxine (vitamin B6) metabolism
1. Pyridoxine kinase, EC 2.7.1.35
   ATP + pyridoxamine -> ADP + pyridoxamine 5'-phosphate  (cytosol)
2. Hypothetical enzyme, EC 3.1.3.-
   pyridoxamine 5'-phosphate + H2O -> pyridoxamine + phosphate  (cytosol)

Starch and sucrose metabolism
1. 1,3-beta-D-glucan-UDP glucosyltransferase, EC 2.4.1.34
   UDP-glucose -> UDP + 1,3-beta-D-glucan  (cytosol)
2. Glucan 1,3-beta-glucosidase, EC 3.2.1.58
   H2O + 1,3-beta-D-glucan -> alpha-D-glucose  (cytosol)

Transport, Mitochondrial
1. GTP/GDP translocase, mitochondrial (electroneutral)
   GDP [mitochondria] + GTP [cytosol] + H(+) [cytosol] -> GDP [cytosol] + GTP [mitochondria] + H(+) [mitochondria]
2. AKG transporter, mitochonrial
   2-oxoglutarate [cytosol] + citrate [mitochondria] <-> 2-oxoglutarate [mitochondria] + citrate [cytosol]

Tyrosine, Tryptophan, and Phenylalanine Metabolism
1. N-Formyl-L-kynurenine amidohydrolase
   L-formylkynurenine + H2O <-> L-kynurenine + formate  (cytosol)

Xylose Metabolism
1. xylitol dehydrogenase (D-xyulose-forming)
   NAD(+) + xylitol -> NADH + D-xylulose  (cytosol)

Pantothenate and CoA biosynthesis
1. phosphopantothenoylcysteine synthetase
   L-cysteine + CTP + (R)-4'-phosphopantothenate -> CMP + diphosphate + N-((R)-4'-phosphopantothenoyl)-L-cysteine  (cytosol)